Gut microbiome atlas model msp_0763: Galactose metabolism
Organism: Oscillibacter sp. ER4 / Firmicutes bacterium CAG:129 59 24 (metagenomic species pangenome msp_0763)
7 reactions.
The model file names no subsystems; reactions are grouped by the subsystem or pathway that their identifiers have in BiGG, VMH, KEGG or MetaCyc, so a group may be only a fragment of its pathway.

1. alpha-D-Glucoside glucohydrolase, EC 3.2.1.20, 3.2.1.26, 3.2.1.48
   H2O + Sucrose → D-Glucose + D-Fructose  (cytosol)

2. UDPglucose:alpha-D-galactose-1-phosphate uridylyltransferase, EC 2.7.7.12
   UDP-glucose + D-Galactose 1-phosphate ⇌ UDP-galactose + Glucose-1-phosphate  (cytosol)

3. D-Galactose:oxygen 6-oxidoreductase, EC 1.1.3.9
   H2O + O2 + Galactose → H2O2 + H+ + D-Galactonate  (cytosol)

4. ATP:D-tagatose-6-phosphate 1-phosphotransferase, EC 2.7.1.11, 2.7.1.144, 2.7.1.145, 2.7.1.56
   ATP + D-Tagatose 6-phosphate → ADP + D-Tagatose 1,6-biphosphate  (cytosol)

5. D-Tagatose 1,6-bisphosphate triosephosphate lyase, EC 4.1.2.40
   D-Tagatose 1,6-biphosphate ⇌ Glycerone-phosphate + Glyceraldehyde3-phosphate  (cytosol)

6. D-Galactose:NAD+ 1-oxidoreductase, EC 1.1.1.21
   NADH + H+ + Galactose ⇌ NAD + Dulcose  (cytosol)

7. D-Galactose:NADP+ 1-oxidoreductase, EC 1.1.1.21
   NADPH + H+ + Galactose ⇌ NADP + Dulcose  (cytosol)